One subsystem of bin28.fa_assembly.RAST.mdl (vicru93/Community-scale-metabolic-modelling-in-AD), a genome-scale metabolic model of an organism or community that the file does not name: 4 reactions and 5 genes.
The model file names no subsystems; reactions are grouped by the subsystem or pathway that their identifiers have in BiGG, VMH, KEGG or MetaCyc, so a group may be only a fragment of its pathway.

1. Chorismate pyruvatemutase, EC 5.4.99.5
   Chorismate → Prephenate  (cytosol)
   Genes: bin28.fa_assembly.RAST.CDS.814 and bin28.fa_assembly.RAST.CDS.814_mRNA

2. prephenate hydro-lyase (decarboxylating; phenylpyruvate-forming), EC 4.2.1.51, 4.2.1.91
   H+ + Prephenate → H2O + CO2 + Phenylpyruvate  (cytosol)
   Genes: bin28.fa_assembly.RAST.CDS.814 and bin28.fa_assembly.RAST.CDS.814_mRNA

3. L-arogenate:2-oxoglutarate aminotransferase, EC 2.6.1.57, 2.6.1.78
   Oxaloacetate + Pretyrosine ⇌ L-Aspartate + Prephenate  (cytosol)
   Genes: bin28.fa_assembly.RAST.CDS.980

4. Shikimate:NADP+ 3-oxidoreductase, EC 1.1.1.282, 1.1.1.25
   NADP + Shikimate ⇌ NADPH + H+ + 3-Dehydroshikimate  (cytosol)
   Genes: bin28.fa_assembly.RAST.CDS.1250 and bin28.fa_assembly.RAST.CDS.1250_mRNA

Subsystem: Phenylalanine, tyrosine and tryptophan biosynthesis